One subsystem of Bifidobacterium stercoris ATCC 43183 (AlGepe/BioDataAnalysis), a genome-scale metabolic model of Bacteroides stercoris: 7 reactions and 3 genes.

1. deoxycytidine deaminase, EC 3.5.4.14
   H2O + H+ + Deoxycytidine => Ammonium + Deoxyuridine  (cytosol)
   Genes: g.239977.CDS.1528

2. dUTP diphosphatase, EC 3.6.1.-, 3.6.1.23, 3.6.1.9
   H2O + dUTP => H+ + Diphosphate + dUMP  (cytosol)
   Genes: g.239977.CDS.564 or g.239977.CDS.149

3. 5'-nucleotidase (dUMP), EC 3.1.3.5
   H2O + dUMP => phosphate + Deoxyuridine  (cytosol)

4. 5'-nucleotidase (UMP), EC 3.1.3.5
   H2O + UMP => phosphate + Uridine  (cytosol)

5. 5'-nucleotidase (CMP), EC 3.1.3.5
   H2O + CMP => phosphate + Cytidine  (cytosol)

6. cytidine deaminase, EC 3.5.4.5
   H2O + H+ + Cytidine => Ammonium + Uridine  (cytosol)
   Genes: g.239977.CDS.1528

7. 5'-nucleotidase (dTMP), EC 3.1.3.5
   H2O + dTMP => phosphate + Thymidine  (cytosol)

Genes: g.239977.CDS.1528, g.239977.CDS.564, g.239977.CDS.149

Subsystem: Pyrimidine catabolism